One subsystem of Path2Models BMID000000142315, a genome-scale metabolic model of Geobacter sulfurreducens (strain DL-1 / KN400): 2 reactions and 3 genes.
The model assigns no subsystems; reactions are grouped by the KEGG pathway of their KEGG reaction, so a group may be only a fragment of its pathway. Arrows are two-way because the pipeline did not curate directions.

1. L-Phenylalanine:2-oxoglutarate aminotransferase, EC 2.6.1.1, 2.6.1.24, 2.6.1.42, 2.6.1.5, 2.6.1.57, 2.6.1.58, 2.6.1.60, 2.6.1.7, 2.6.1.9
   2-oxoglutarate + L-phenylalanine ⇌ keto-phenylpyruvate + L-glutamate  (intracellular)
   Genes: KN400_3038 or KN400_1039 or KN400_1216

2. L-phenylalanine:pyruvate aminotransferase, EC 2.6.1.58
   pyruvate + L-phenylalanine ⇌ keto-phenylpyruvate + L-alanine zwitterion  (intracellular)
   Genes: KN400_1039 or KN400_1216 or KN400_3038

Genes: KN400_3038, KN400_1039, KN400_1216

Subsystem: Tropane, piperidine and pyridine alkaloid biosynthesis